# Metabolic pathways - Dyella kyungheensis (part 3 of 4)
KEGG pathway dky01100
Organism: Dyella kyungheensis (Prokaryotes > Bacteria > other Gammaproteobacteria > Dyella)
Derived from the reference map by orthology, which does not show that the pathway is active here.
Only part of this genome's gene assignments is listed here.

## Isoleucine biosynthesis, pyruvate => 2-oxobutanoate (module M00535, partly present)
2) (R)-2-Methylmalate <=> 2-Methylmaleate. (R)-2-Methylmalate <=> 2-Methylmaleate + H2O (R03896, EC 4.2.1.35). Catalysed by 3-isopropylmalate/(R)-2-methylmalate dehydratase large subunit: leuC; 3-isopropylmalate/(R)-2-methylmalate dehydratase small subunit: leuD.
3) 2-Methylmaleate <=> D-erythro-3-Methylmalate. 2-Methylmaleate + H2O <=> D-erythro-3-Methylmalate (R03898, EC 4.2.1.35). Catalysed by 3-isopropylmalate/(R)-2-methylmalate dehydratase large subunit: leuC; 3-isopropylmalate/(R)-2-methylmalate dehydratase small subunit: leuD.
4) D-erythro-3-Methylmalate <=> 2-Oxobutanoate. 2-Oxobutanoate + CO2 + NADH + H+ <=> D-erythro-3-Methylmalate + NAD+ (R00994, EC 1.1.1.85). Catalysed by 3-isopropylmalate dehydrogenase: leuB.

## Glycine cleavage system (module M00621, partly present)
1) Glycine + Lipoylprotein <=> [Protein]-S8-aminomethyldihydrolipoyllysine + CO2. Reaction R03425.
2) [Protein]-S8-aminomethyldihydrolipoyllysine + Tetrahydrofolate <=> Dihydrolipoylprotein + 5,10-Methylenetetrahydrofolate + Ammonia (R04125, EC 2.1.2.10). Catalysed by glycine cleavage system T protein (aminomethyltransferase): gcvT (ACN9MB_04320).
3) Dihydrolipoylprotein <=> Lipoylprotein. Dihydrolipoylprotein + NAD+ <=> Lipoylprotein + NADH + H+ (R03815, EC 1.8.1.4). Catalysed by dihydrolipoyl dehydrogenase: lpdA.
4) From the substrate of step 2: Glycine + Tetrahydrofolate <=> Ammonia + 5,10-Methylenetetrahydrofolate. Glycine + Tetrahydrofolate + NAD+ <=> 5,10-Methylenetetrahydrofolate + Ammonia + CO2 + NADH + H+ (R01221, EC 1.4.1.27). Catalysed by dihydrolipoyl dehydrogenase: lpdA; glycine cleavage system T protein (aminomethyltransferase): gcvT; glycine cleavage system H protein: gcvH (ACN9MB_04325).

## Thiamine biosynthesis, archaea, AIR (+ NAD+) => TMP/TPP (module M00896, partly present)
1) Glycine + NAD+ <=> ADP-5-ethyl-4-methylthiazole-2-carboxylate. Reaction R12026.
2) ADP-5-ethyl-4-methylthiazole-2-carboxylate <=> 2-(2-Carboxy-4-methylthiazol-5-yl)ethyl phosphate. Reaction R10711.
3) New starting compound: Aminoimidazole ribotide <=> 4-Amino-2-methyl-5-(phosphooxymethyl)pyrimidine. Aminoimidazole ribotide + S-Adenosyl-L-methionine <=> 4-Amino-2-methyl-5-(phosphooxymethyl)pyrimidine + 5'-Deoxyadenosine + L-Methionine + Formate + CO (R03472, EC 4.1.99.17). Catalysed by phosphomethylpyrimidine synthase: thiC (ACN9MB_03125).
4) 4-Amino-2-methyl-5-(phosphooxymethyl)pyrimidine <=> 4-Amino-5-hydroxymethyl-2-methylpyrimidine diphosphate. Reaction R04509.
5) 4-Amino-5-hydroxymethyl-2-methylpyrimidine diphosphate + 2-(2-Carboxy-4-methylthiazol-5-yl)ethyl phosphate <=> Thiamin monophosphate. 4-Amino-5-hydroxymethyl-2-methylpyrimidine diphosphate + 2-(2-Carboxy-4-methylthiazol-5-yl)ethyl phosphate <=> Thiamin monophosphate + Diphosphate + CO2 (R10712, EC 2.5.1.3). Catalysed by thiamine-phosphate pyrophosphorylase: thiE (ACN9MB_03225).
6) Thiamin monophosphate <=> Thiamin diphosphate. ATP + Thiamin monophosphate <=> ADP + Thiamin diphosphate (R00617, EC 2.7.4.16). Catalysed by thiamine-monophosphate kinase: thiL (ACN9MB_04790).

## Ornithine-ammonia cycle (module M00978, partly present)
1) Ammonia <=> L-Glutamine. ATP + L-Glutamate + Ammonia <=> ADP + Orthophosphate + L-Glutamine (R00253, EC 6.3.1.2). Catalysed by glutamine synthetase: glnA (ACN9MB_00310).
2) L-Glutamine <=> Carbamoyl phosphate. 2 ATP + L-Glutamine + HCO3- + H2O <=> 2 ADP + Orthophosphate + L-Glutamate + Carbamoyl phosphate (R00575, EC 6.3.5.5). Catalysed by carbamoyl-phosphate synthase large subunit: carB (ACN9MB_12850); carbamoyl-phosphate synthase small subunit: carA (ACN9MB_12855).
3) Carbamoyl phosphate <=> L-Citrulline. Reaction R01398.
4) L-Citrulline <=> N-(L-Arginino)succinate. Reaction R01954.
5) N-(L-Arginino)succinate <=> L-Arginine. N-(L-Arginino)succinate <=> Fumarate + L-Arginine (R01086, EC 4.3.2.1). Catalysed by argininosuccinate lyase: argH (ACN9MB_06550).
6) L-Arginine <=> CO2 + Ammonia. Reaction R13308.

## Methionine degradation (module M00035, partly present)
1) L-Methionine <=> S-Adenosyl-L-methionine. Orthophosphate + Diphosphate + S-Adenosyl-L-methionine <=> ATP + L-Methionine + H2O (R00177, EC 2.5.1.6). Catalysed by S-adenosylmethionine synthetase: metK (ACN9MB_18845).
2) S-Adenosyl-L-methionine <=> S-Adenosyl-L-homocysteine. Reaction R04858.
3) S-Adenosyl-L-homocysteine <=> L-Homocysteine. S-Adenosyl-L-homocysteine + H2O <=> Adenosine + L-Homocysteine (R00192, EC 3.13.2.1). Catalysed by adenosylhomocysteinase: ahcY (ACN9MB_18940).
4) L-Serine + L-Homocysteine <=> L-Cystathionine. Reaction R01290.

## Polyamine biosynthesis, arginine => agmatine => putrescine => spermidine (module M00133, partly present)
1) L-Arginine <=> Agmatine. L-Arginine <=> Agmatine + CO2 (R00566, EC 4.1.1.19). Catalysed by arginine decarboxylase: speA (ACN9MB_00425).
2) Agmatine <=> Putrescine. Reaction R01157.
3) New starting compound: S-Adenosyl-L-methionine <=> S-Adenosylmethioninamine. S-Adenosyl-L-methionine + H+ <=> S-Adenosylmethioninamine + CO2 (R00178, EC 4.1.1.50). Catalysed by S-adenosylmethionine decarboxylase: speD (ACN9MB_19480).
4) S-Adenosylmethioninamine + Putrescine <=> Spermidine. Reaction R01920.

## Proline biosynthesis, glutamate => proline (module M00015, partly present)
1) L-Glutamate <=> L-Glutamyl 5-phosphate. ATP + L-Glutamate <=> ADP + L-Glutamyl 5-phosphate (R00239, EC 2.7.2.11). Catalysed by glutamate 5-kinase: proB (ACN9MB_06555).
2) L-Glutamyl 5-phosphate <=> L-Glutamate 5-semialdehyde. Reaction R03313.
3) L-Glutamate 5-semialdehyde <=> (S)-1-Pyrroline-5-carboxylate. L-Glutamate 5-semialdehyde <=> (S)-1-Pyrroline-5-carboxylate + H2O (R03314). Non-enzymatic.
4) (S)-1-Pyrroline-5-carboxylate <=> L-Proline. L-Proline + NADP+ <=> (S)-1-Pyrroline-5-carboxylate + NADPH + H+ (R01251, EC 1.5.1.2). Catalysed by pyrroline-5-carboxylate reductase: proC (ACN9MB_05060).

## CDP-Abe biosynthesis, Glc-1P => CDP-Abe (module M01030, partly present)
1) D-Glucose 1-phosphate <=> CDP-glucose. CTP + D-Glucose 1-phosphate <=> Diphosphate + CDP-glucose (R00956, EC 2.7.7.33). Catalysed by glucose-1-phosphate cytidylyltransferase: rfbF (ACN9MB_04225).
2) CDP-glucose <=> CDP-4-dehydro-6-deoxy-D-glucose. CDP-glucose <=> CDP-4-dehydro-6-deoxy-D-glucose + H2O (R02426, EC 4.2.1.45). Catalysed by CDP-glucose 4,6-dehydratase: rfbG (ACN9MB_04210).
3) CDP-4-dehydro-6-deoxy-D-glucose <=> CDP-4-dehydro-3,6-dideoxy-D-glucose. Reaction R03391 or R03392.
4) CDP-4-dehydro-3,6-dideoxy-D-glucose <=> CDP-abequose. Reaction R08711.

## Further reactions
3-Oxohexanoyl-CoA <=> Butanoyl-CoA + Acetyl-CoA. Acetyl-CoA + Butanoyl-CoA <=> CoA + 3-Oxohexanoyl-CoA (R01177, EC 2.3.1.9). Catalysed by acetyl-CoA C-acetyltransferase: ACN9MB_11665.
Acetoacetyl-CoA <=> Acetyl-CoA. 2 Acetyl-CoA <=> CoA + Acetoacetyl-CoA (R00238, EC 2.3.1.9). Catalysed by acetyl-CoA C-acetyltransferase: ACN9MB_11665.
Acetyl-CoA <=> Malonyl-CoA. ATP + Acetyl-CoA + HCO3- <=> ADP + Orthophosphate + Malonyl-CoA (R00742, EC 6.4.1.2). Catalysed by acetyl-CoA carboxylase, biotin carboxylase subunit: accC (ACN9MB_02915); acetyl-CoA carboxylase carboxyl transferase subunit beta: accD (ACN9MB_08245); acetyl-CoA carboxylase biotin carboxyl carrier protein: accB (ACN9MB_02920).
3-Oxopropanoate <=> 3-Hydroxypropanoate. 3-Hydroxypropanoate + NADP+ <=> 3-Oxopropanoate + NADPH + H+ (R09289, EC 1.1.1.-). Catalysed by 3-hydroxypropanoate dehydrogenase: ACN9MB_03060.
Propenoyl-CoA <=> Propanoyl-CoA. Propanoyl-CoA + NADP+ <=> Propenoyl-CoA + NADPH + H+ (R00919, EC 1.3.1.-). Catalysed by acrylyl-CoA reductase (NADPH): ACN9MB_08005.
trans,trans-Farnesyl diphosphate <=> Presqualene diphosphate. 2 trans,trans-Farnesyl diphosphate <=> Diphosphate + Presqualene diphosphate (R00702, EC 2.5.1.96). Catalysed by 4,4'-diapophytoene synthase: ACN9MB_11560.
2-Hydroxymuconate <=> gamma-Oxalocrotonate (R03966, EC 5.3.2.6). Catalysed by 4-oxalocrotonate tautomerase: ACN9MB_14795.
2-Hydroxy-5-methyl-cis,cis-muconate <=> 2-Oxo-5-methyl-cis-muconate (R05389, EC 5.3.2.6). Catalysed by 4-oxalocrotonate tautomerase: ACN9MB_14795.
Pyruvate <=> Phosphoenolpyruvate. ATP + Pyruvate + H2O <=> AMP + Phosphoenolpyruvate + Orthophosphate (R00199, EC 2.7.9.2). Catalysed by pyruvate, water dikinase: ppsA (ACN9MB_09505).
Phosphoenolpyruvate <=> Oxaloacetate. Orthophosphate + Oxaloacetate <=> H2O + Phosphoenolpyruvate + CO2 (R00345, EC 4.1.1.31). Catalysed by phosphoenolpyruvate carboxylase: ppc (ACN9MB_18930).
2-Oxoglutarate <=> L-Glutamate. L-Glutamate + NADP+ + H2O <=> 2-Oxoglutarate + Ammonia + NADPH + H+ (R00248, EC 1.4.1.13). Catalysed by glutamate synthase (NADPH) large chain: gltB (ACN9MB_02610).
S-Methyl-5-thio-D-ribose 1-phosphate <=> S-Methyl-5-thio-D-ribulose 1-phosphate (R04420, EC 5.3.1.23). Catalysed by methylthioribose-1-phosphate isomerase: mtnA (ACN9MB_07965).
S-Methyl-5-thio-D-ribulose 1-phosphate <=> 2,3-Diketo-5-methylthiopentyl-1-phosphate. S-Methyl-5-thio-D-ribulose 1-phosphate <=> 2,3-Diketo-5-methylthiopentyl-1-phosphate + H2O (R07392, EC 4.2.1.109). Catalysed by methylthioribulose-1-phosphate dehydratase: ACN9MB_08745.
2,3-Diketo-5-methylthiopentyl-1-phosphate <=> 1,2-Dihydroxy-5-(methylthio)pent-1-en-3-one. 2,3-Diketo-5-methylthiopentyl-1-phosphate + H2O <=> 1,2-Dihydroxy-5-(methylthio)pent-1-en-3-one + Orthophosphate (R07395, EC 3.1.3.77). Catalysed by enolase-phosphatase E1: mtnC (ACN9MB_08735).
Cobyrinate <=> Cob(II)yrinate a,c diamide. Cobyrinate + 2 L-Glutamine + 2 ATP + 2 H2O <=> Cob(II)yrinate a,c diamide + 2 L-Glutamate + 2 ADP + 2 Orthophosphate (R05815, EC 6.3.5.11). Catalysed by cobyrinic acid a,c-diamide synthase: ACN9MB_18155.
L-Lysine <=> D-Lysine (R00460, EC 5.1.1.10). Catalysed by amino-acid racemase: ACN9MB_05980.
Hydrogenobyrinate <=> Hydrogenobyrinate a,c diamide. Hydrogenobyrinate + 2 L-Glutamine + 2 ATP + 2 H2O <=> Hydrogenobyrinate a,c diamide + 2 Orthophosphate + 2 L-Glutamate + 2 ADP (R05224, EC 6.3.5.9). Catalysed by cobyrinic acid a,c-diamide synthase: ACN9MB_18155.
alpha-D-Glucose 6-phosphate <=> beta-D-Glucose 6-phosphate (R02739, EC 5.3.1.9). Catalysed by glucose-6-phosphate isomerase: pgi.
2-Phosphoglycolate <=> Glycolate. 2-Phosphoglycolate + H2O <=> Glycolate + Orthophosphate (R01334, EC 3.1.3.18). Catalysed by phosphoglycolate phosphatase: ACN9MB_04075.
D-Glycerate <=> 3-Phospho-D-glycerate. ATP + D-Glycerate <=> ADP + 3-Phospho-D-glycerate (R01514, EC 2.7.1.31). Catalysed by D-glycerate 3-kinase: ACN9MB_05030.
Malonyl-[acp] methyl ester <=> 3-Ketoglutaryl-[acp] methyl ester. Malonyl-[acp] methyl ester + Malonyl-[acyl-carrier protein] <=> 3-Ketoglutaryl-[acp] methyl ester + CO2 + Acyl-carrier protein (R10115, EC 2.3.1.179). Catalysed by 3-oxoacyl-[acyl-carrier-protein] synthase II: fabF.
Glutaryl-[acp] methyl ester <=> 3-Ketopimeloyl-[acp] methyl ester. Glutaryl-[acp] methyl ester + Malonyl-[acyl-carrier protein] <=> 3-Ketopimeloyl-[acp] methyl ester + CO2 + Acyl-carrier protein (R10119, EC 2.3.1.179). Catalysed by 3-oxoacyl-[acyl-carrier-protein] synthase II: fabF.
Pimeloyl-[acyl-carrier protein] methyl ester <=> Pimeloyl-[acyl-carrier protein]. Pimeloyl-[acyl-carrier protein] methyl ester + H2O <=> Pimeloyl-[acyl-carrier protein] + Methanol (R09725, EC 3.1.1.85). Catalysed by pimeloyl-[acyl-carrier protein] methyl ester esterase: bioH (ACN9MB_00685).
GTP <=> 2,5-Diamino-6-(5-phospho-D-ribosylamino)pyrimidin-4(3H)-one. GTP + 4 H2O <=> Formate + 2,5-Diamino-6-(5-phospho-D-ribosylamino)pyrimidin-4(3H)-one + 2 Orthophosphate (R00425, EC 3.5.4.25). Catalysed by 3,4-dihydroxy 2-butanone 4-phosphate synthase / GTP cyclohydrolase II: ribBA (ACN9MB_04760).
2,5-Diamino-6-(5-phospho-D-ribosylamino)pyrimidin-4(3H)-one <=> 5-Amino-6-(5'-phosphoribosylamino)uracil. 2,5-Diamino-6-(5-phospho-D-ribosylamino)pyrimidin-4(3H)-one + H2O <=> 5-Amino-6-(5'-phosphoribosylamino)uracil + Ammonia (R03459, EC 3.5.4.26). Catalysed by diaminohydroxyphosphoribosylaminopyrimidine deaminase / 5-amino-6-(5-phosphoribosylamino)uracil reductase: ribD (ACN9MB_04740).
5-Amino-6-(5'-phosphoribosylamino)uracil <=> 5-Amino-6-(5'-phospho-D-ribitylamino)uracil. 5-Amino-6-(5'-phospho-D-ribitylamino)uracil + NADP+ <=> 5-Amino-6-(5'-phosphoribosylamino)uracil + NADPH + H+ (R03458, EC 1.1.1.193). Catalysed by diaminohydroxyphosphoribosylaminopyrimidine deaminase / 5-amino-6-(5-phosphoribosylamino)uracil reductase: ribD.
D-Ribulose 5-phosphate <=> L-3,4-Dihydroxybutan-2-one 4-phosphate. D-Ribulose 5-phosphate <=> L-3,4-Dihydroxybutan-2-one 4-phosphate + Formate (R07281, EC 4.1.99.12). Catalysed by 3,4-dihydroxy 2-butanone 4-phosphate synthase / GTP cyclohydrolase II: ribBA.
5-Amino-6-(1-D-ribitylamino)uracil + L-3,4-Dihydroxybutan-2-one 4-phosphate <=> 6,7-Dimethyl-8-(D-ribityl)lumazine. 5-Amino-6-(1-D-ribitylamino)uracil + L-3,4-Dihydroxybutan-2-one 4-phosphate <=> 6,7-Dimethyl-8-(D-ribityl)lumazine + 2 H2O + Orthophosphate (R04457, EC 2.5.1.78). Catalysed by 6,7-dimethyl-8-ribityllumazine synthase: ribE (ACN9MB_04770).
4-Hydroxybenzoate + all-trans-Polyprenyl diphosphate <=> 4-Hydroxy-3-polyprenylbenzoate. all-trans-Polyprenyl diphosphate + 4-Hydroxybenzoate <=> 4-Hydroxy-3-polyprenylbenzoate + Diphosphate (R05000, EC 2.5.1.39). Catalysed by 4-hydroxybenzoate polyprenyltransferase: ubiA (ACN9MB_00750).
2-Polyprenyl-6-hydroxyphenol <=> 2-Polyprenyl-6-methoxyphenol. 2-Polyprenyl-6-hydroxyphenol + S-Adenosyl-L-methionine <=> 2-Polyprenyl-6-methoxyphenol + S-Adenosyl-L-homocysteine (R08769, EC 2.1.1.222). Catalysed by 2-polyprenyl-6-hydroxyphenyl methylase / 3-demethylubiquinone-9 3-methyltransferase: ubiG (ACN9MB_06460).
2-Polyprenyl-6-methoxyphenol <=> 2-Methoxy-6-all-trans-polyprenyl-1,4-benzoquinol. 2-Polyprenyl-6-methoxyphenol + Oxygen <=> 2-Methoxy-6-all-trans-polyprenyl-1,4-benzoquinol + H2O (R12658, EC 1.14.13.-). Catalysed by 2-octaprenyl-6-methoxyphenol hydroxylase: ubiH (ACN9MB_18630).
3-Demethylubiquinol <=> Ubiquinol. S-Adenosyl-L-methionine + 3-Demethylubiquinol <=> S-Adenosyl-L-homocysteine + Ubiquinol (R12657, EC 2.1.1.64). Catalysed by 2-polyprenyl-6-hydroxyphenyl methylase / 3-demethylubiquinone-9 3-methyltransferase: ubiG.
L-Homoserine <=> O-Succinyl-L-homoserine. Succinyl-CoA + L-Homoserine <=> CoA + O-Succinyl-L-homoserine (R01777, EC 2.3.1.46). Catalysed by homoserine O-acetyltransferase/O-succinyltransferase: metX (ACN9MB_04480), metX (ACN9MB_07480).
O-Succinyl-L-homoserine <=> L-Cystathionine. O-Succinyl-L-homoserine + L-Cysteine <=> L-Cystathionine + Succinate (R03260, EC 2.5.1.48). Catalysed by cystathionine gamma-synthase: metB (ACN9MB_04485).
L-Homoserine <=> O-Phospho-L-homoserine. ATP + L-Homoserine <=> ADP + O-Phospho-L-homoserine (R01771, EC 2.7.1.39). Catalysed by homoserine kinase: ACN9MB_00870.
L-Homocysteine <=> L-Methionine. 5-Methyltetrahydrofolate + L-Homocysteine <=> Tetrahydrofolate + L-Methionine (R00946, EC 2.1.1.13). Catalysed by 5-methyltetrahydrofolate--homocysteine methyltransferase: metH (ACN9MB_07050).
Coproporphyrin III <=> Fe-coproporphyrin III. Fe-coproporphyrin III + 2 H+ <=> Coproporphyrin III + Fe2+ (R11329, EC 4.99.1.9). Catalysed by protoporphyrin/coproporphyrin ferrochelatase: hemH.
3-Hydroxy-L-kynurenine <=> 3-Hydroxyanthranilate. 3-Hydroxy-L-kynurenine + H2O <=> 3-Hydroxyanthranilate + L-Alanine (R02668, EC 3.7.1.3). Catalysed by kynureninase: kynU (ACN9MB_06580).
Quinolinate <=> Nicotinate D-ribonucleotide. Nicotinate D-ribonucleotide + Diphosphate + CO2 <=> Quinolinate + 5-Phospho-alpha-D-ribose 1-diphosphate (R03348, EC 2.4.2.19). Catalysed by nicotinate-nucleotide pyrophosphorylase (carboxylating): nadC (ACN9MB_05520).
Nicotinate D-ribonucleotide <=> Deamino-NAD+. ATP + Nicotinate D-ribonucleotide <=> Diphosphate + Deamino-NAD+ (R03005, EC 2.7.7.18). Catalysed by nicotinate-nucleotide adenylyltransferase: nadD (ACN9MB_06120).
N-Acetyl-L-glutamate 5-phosphate <=> N-Acetyl-L-glutamate 5-semialdehyde. N-Acetyl-L-glutamate 5-semialdehyde + Orthophosphate + NADP+ <=> N-Acetyl-L-glutamate 5-phosphate + NADPH + H+ (R03443, EC 1.2.1.38). Catalysed by N-acetyl-gamma-glutamyl-phosphate reductase: argC (ACN9MB_06545).
Indoleglycerol phosphate <=> Indole. Indoleglycerol phosphate <=> Indole + D-Glyceraldehyde 3-phosphate (R02340, EC 4.2.1.20). Catalysed by tryptophan synthase alpha chain: trpA.
Pantetheine 4'-phosphate <=> Dephospho-CoA. ATP + Pantetheine 4'-phosphate <=> Diphosphate + Dephospho-CoA (R03035, EC 2.7.7.3). Catalysed by pantetheine-phosphate adenylyltransferase: coaD (ACN9MB_17295).
Nitrite <=> Nitric oxide. Nitric oxide + H2O + Ferricytochrome c <=> Nitrite + Ferrocytochrome c + H+ (R00783, EC 1.7.2.1). Catalysed by nitrite reductase (NO-forming): nirK (ACN9MB_04000).
Nitrite <=> Nitric oxide. Nitric oxide + H2O + Oxidized azurin <=> Nitrite + Reduced azurin + H+ (R00785, EC 1.7.2.1). Catalysed by nitrite reductase (NO-forming): nirK.
Acetate <=> Acetyl-CoA. ATP + Acetate + CoA <=> AMP + Diphosphate + Acetyl-CoA (R00235, EC 6.2.1.1). Catalysed by acetyl-CoA synthetase: acs (ACN9MB_00070).
5,10-Methylenetetrahydrofolate <=> 5-Methyltetrahydrofolate. 5-Methyltetrahydrofolate + NAD+ <=> 5,10-Methylenetetrahydrofolate + NADH + H+ (R07168, EC 1.5.1.54). Catalysed by methylenetetrahydrofolate reductase (NADH): metF (ACN9MB_18995).
IMP <=> Inosine. IMP + H2O <=> Inosine + Orthophosphate (R01126, EC 3.1.3.5). Catalysed by 5'/3'-nucleotidase: surE (ACN9MB_08850).
AMP <=> Adenosine. AMP + H2O <=> Adenosine + Orthophosphate (R00183, EC 3.1.3.5). Catalysed by 5'/3'-nucleotidase: surE.
Hypoxanthine <=> Xanthine. Hypoxanthine + NAD+ + H2O <=> Xanthine + NADH + H+ (R01768, EC 1.17.1.4). Catalysed by xanthine dehydrogenase YagR molybdenum-binding subunit: ACN9MB_10535.
Xanthine <=> Urate. Xanthine + NAD+ + H2O <=> Urate + NADH + H+ (R02103, EC 1.17.1.4). Catalysed by xanthine dehydrogenase YagR molybdenum-binding subunit: ACN9MB_10535.
Thiamin monophosphate <=> Thiamine. Thiamin monophosphate + H2O <=> Thiamine + Orthophosphate (R02135, EC 3.1.3.100). Catalysed by ribosome biogenesis GTPase / thiamine phosphate phosphatase: rsgA (ACN9MB_03505), rsgA (ACN9MB_19860).
Orotate + 5-Phospho-alpha-D-ribose 1-diphosphate <=> Orotidine 5'-phosphate. Orotidine 5'-phosphate + Diphosphate <=> Orotate + 5-Phospho-alpha-D-ribose 1-diphosphate (R01870, EC 2.4.2.10). Catalysed by orotate phosphoribosyltransferase: pyrE (ACN9MB_00500).
Orotidine 5'-phosphate <=> UMP. Orotidine 5'-phosphate <=> UMP + CO2 (R00965, EC 4.1.1.23). Catalysed by orotidine-5'-phosphate decarboxylase: pyrF (ACN9MB_04705).
7,8-Dihydroneopterin 3'-triphosphate <=> 6-Pyruvoyltetrahydropterin. 7,8-Dihydroneopterin 3'-triphosphate <=> 6-Pyruvoyltetrahydropterin + Triphosphate (R04286, EC 4.2.3.12). Catalysed by 6-pyruvoyltetrahydropterin/6-carboxytetrahydropterin synthase: queD.
(2R)-3-Sulfolactate <=> 3-Sulfopyruvate. (2R)-3-Sulfolactate + NAD+ <=> 3-Sulfopyruvate + NADH + H+ (R07136, EC 1.1.1.37). Catalysed by malate dehydrogenase: ACN9MB_14315.
L-Tyrosine <=> 3-(4-Hydroxyphenyl)pyruvate. L-Tyrosine + 2-Oxoglutarate <=> 3-(4-Hydroxyphenyl)pyruvate + L-Glutamate (R00734, EC 2.6.1.9). Catalysed by histidinol-phosphate aminotransferase: hisC.
Homogentisate <=> 4-Maleylacetoacetate. Homogentisate + Oxygen <=> 4-Maleylacetoacetate (R02519, EC 1.13.11.5). Catalysed by homogentisate 1,2-dioxygenase: hmgA (ACN9MB_03980).
4-Maleylacetoacetate <=> 4-Fumarylacetoacetate (R03181, EC 5.2.1.2). Catalysed by maleylacetoacetate isomerase: maiA (ACN9MB_04085).
O-Phospho-L-homoserine <=> L-Threonine. O-Phospho-L-homoserine + H2O <=> L-Threonine + Orthophosphate (R01466, EC 4.2.3.1). Catalysed by threonine synthase: thrC (ACN9MB_00865).
Nitrate <=> Nitrite. Nitrite + Acceptor + H2O <=> Nitrate + Reduced acceptor (R00798, EC 1.7.99.-). Catalysed by nitrate reductase (cytochrome): napA (ACN9MB_14120).
Nitrate <=> Nitrite. 2 Ferrocytochrome + Nitrate <=> 2 Ferricytochrome + Nitrite + H2O (R03071, EC 1.9.6.1). Catalysed by nitrate reductase (cytochrome): napA.
Acetoacetate <=> Acetone. Acetoacetate <=> Acetone + CO2 (R01366, EC 4.1.1.4). Catalysed by acetoacetate decarboxylase: ACN9MB_00435.
GTP <=> (8S)-3',8-Cyclo-7,8-dihydroguanosine 5'-triphosphate. GTP + S-Adenosyl-L-methionine + Reduced acceptor <=> (8S)-3',8-Cyclo-7,8-dihydroguanosine 5'-triphosphate + 5'-Deoxyadenosine + L-Methionine + Acceptor (R09394, EC 4.1.99.22). Catalysed by GTP 3',8-cyclase: moaA (ACN9MB_14035).
(8S)-3',8-Cyclo-7,8-dihydroguanosine 5'-triphosphate <=> Precursor Z. (8S)-3',8-Cyclo-7,8-dihydroguanosine 5'-triphosphate + H2O <=> Precursor Z + Diphosphate (R11372, EC 4.6.1.17). Catalysed by cyclic pyranopterin monophosphate synthase: moaC (ACN9MB_14030).
8-Amino-7-(carboxyamino)nonanoate <=> Dethiobiotin. 8-Amino-7-(carboxyamino)nonanoate + ATP <=> Dethiobiotin + ADP + Orthophosphate (R12934, EC 6.3.3.3). Catalysed by dethiobiotin synthetase: bioD.
6-Phospho-D-gluconate <=> 2-Dehydro-3-deoxy-6-phospho-D-gluconate. 6-Phospho-D-gluconate <=> 2-Dehydro-3-deoxy-6-phospho-D-gluconate + H2O (R02036, EC 4.2.1.12). Catalysed by phosphogluconate dehydratase: edd (ACN9MB_21895).
UDP-alpha-D-galactose <=> UDP-glucose. UDP-glucose <=> UDP-alpha-D-galactose (R00291, EC 5.1.3.2). Catalysed by UDP-glucose 4-epimerase: galE (ACN9MB_09230).
sn-Glycerol 3-phosphate <=> 1-Acyl-sn-glycerol 3-phosphate. sn-Glycerol 3-phosphate + Acyl-CoA <=> 1-Acyl-sn-glycerol 3-phosphate + CoA (R00851, EC 2.3.1.15). Catalysed by glycerol-3-phosphate O-acyltransferase: plsB (ACN9MB_01025).
(S)-1-Pyrroline-5-carboxylate <=> L-Proline. L-Proline + NAD+ <=> (S)-1-Pyrroline-5-carboxylate + NADH + H+ (R01248, EC 1.5.1.2). Catalysed by pyrroline-5-carboxylate reductase: proC.
GMP <=> Guanosine. GMP + H2O <=> Guanosine + Orthophosphate (R01227, EC 3.1.3.5). Catalysed by 5'/3'-nucleotidase: surE.
4-Amino-5-hydroxymethyl-2-methylpyrimidine diphosphate + 4-Methyl-5-(2-phosphooxyethyl)thiazole <=> Thiamin monophosphate. 4-Amino-5-hydroxymethyl-2-methylpyrimidine diphosphate + 4-Methyl-5-(2-phosphooxyethyl)thiazole <=> Diphosphate + Thiamin monophosphate (R03223, EC 2.5.1.3). Catalysed by thiamine-phosphate pyrophosphorylase: thiE.
N-Acetylmuramic acid 6-phosphate <=> N-Acetylmuramate. N-Acetylmuramic acid 6-phosphate + H2O <=> N-Acetylmuramate + Orthophosphate (R11785, EC 3.1.3.105). Catalysed by N-acetyl-D-muramate 6-phosphate phosphatase: gph (ACN9MB_06465).
3-Phosphonooxypyruvate <=> O-Phospho-L-serine. O-Phospho-L-serine + 2-Oxoglutarate <=> 3-Phosphonooxypyruvate + L-Glutamate (R04173, EC 2.6.1.52). Catalysed by phosphoserine aminotransferase: serC.
L-Ornithine <=> D-Ornithine (R00672, EC 5.1.1.10). Catalysed by amino-acid racemase: ACN9MB_05980.
L-Arogenate <=> L-Phenylalanine. L-Arogenate <=> L-Phenylalanine + H2O + CO2 (R00691, EC 4.2.1.51). Catalysed by chorismate mutase / prephenate dehydratase: pheA.
N-Acylsphingosine <=> Glucosylceramide. UDP-glucose + N-Acylsphingosine <=> UDP + Glucosylceramide (R01497, EC 2.4.1.80). Catalysed by ceramide glucosyltransferase: hpnI (ACN9MB_11530).
gamma-L-Glutamyl-L-cysteine <=> Glutathione. ATP + gamma-L-Glutamyl-L-cysteine + Glycine <=> ADP + Orthophosphate + Glutathione (R00497, EC 6.3.2.3). Catalysed by glutathione synthase: gshB (ACN9MB_05115).
D-Glucose 1-phosphate <=> D-Glucose 6-phosphate (R08639, EC 5.4.2.2). Catalysed by phosphoglucomutase: pgm.
GDP-4-dehydro-6-deoxy-D-mannose <=> GDP-L-fucose. GDP-L-fucose + NADP+ <=> GDP-4-dehydro-6-deoxy-D-mannose + NADPH + H+ (R05692, EC 1.1.1.271). Catalysed by GDP-L-fucose synthase: fcl (ACN9MB_04205), fcl (ACN9MB_05395).
Hexadecanoic acid <=> Palmitoyl-CoA. ATP + Hexadecanoic acid + CoA <=> AMP + Palmitoyl-CoA + Diphosphate (R01280, EC 6.2.1.3). Catalysed by long-chain-fatty-acid---CoA ligase: ACN9MB_12305.
Ubiquinone + NADH + H+ => Ubiquinol + NAD+. Ubiquinone + NADH + H+ + 4 H+ <=> Ubiquinol + NAD+ + 4 H+ (R11945, EC 7.1.1.2). Catalysed by NADH-quinone oxidoreductase subunit E: nuoE (ACN9MB_07860); NADH-quinone oxidoreductase subunit F: nuoF (ACN9MB_07865); NADH-quinone oxidoreductase subunit H: nuoH (ACN9MB_07875); NADH-quinone oxidoreductase subunit I: nuoI (ACN9MB_07880); NADH-quinone oxidoreductase subunit K: nuoK (ACN9MB_07890); NADH-quinone oxidoreductase subunit L: nuoL (ACN9MB_07895); NADH-quinone oxidoreductase subunit N: nuoN (ACN9MB_07905).
2-Oxoadipate <=> Glutaryl-CoA. 2-Oxoadipate + CoA + NAD+ <=> Glutaryl-CoA + CO2 + NADH + H+ (R01933, EC 1.2.1.-). Catalysed by dihydrolipoyl dehydrogenase: lpdA; 2-oxoglutarate dehydrogenase E2 component (dihydrolipoamide succinyltransferase): odhB.
Presqualene diphosphate <=> 4,4'-Diapophytoene. Presqualene diphosphate <=> 4,4'-Diapophytoene + Diphosphate (R09793, EC 2.5.1.96). Catalysed by 4,4'-diapophytoene synthase: ACN9MB_11560.
Malonyl-[acyl-carrier protein] + Hexadecanoyl-[acp] <=> 3-Oxostearoyl-[acp]. Hexadecanoyl-[acp] + Malonyl-[acyl-carrier protein] <=> 3-Oxostearoyl-[acp] + Acyl-carrier protein + CO2 (R07762, EC 2.3.1.179). Catalysed by 3-oxoacyl-[acyl-carrier-protein] synthase II: fabF.
Pantetheine 4'-phosphate <=> Dephospho-CoA. Dephospho-CoA + H2O <=> Pantetheine 4'-phosphate + AMP (R03036, EC 3.6.1.9). Catalysed by nucleoside triphosphate diphosphatase: mazG (ACN9MB_05195).
Crotonoyl-CoA <=> Butanoyl-CoA. Butanoyl-CoA + NAD+ <=> Crotonoyl-CoA + NADH + H+ (R01171, EC 1.3.1.44). Catalysed by enoyl-[acyl-carrier protein] reductase / trans-2-enoyl-CoA reductase (NAD+): fabV.
Propanoyl-CoA <=> Enzyme N6-(S-propyldihydrolipoyl)lysine. Propanoyl-CoA + Enzyme N6-(dihydrolipoyl)lysine <=> CoA + Enzyme N6-(S-propyldihydrolipoyl)lysine (R10998, EC 2.3.1.168). Catalysed by 2-oxoisovalerate dehydrogenase E2 component (dihydrolipoyl transacylase): ACN9MB_03935.
L-Glutamate <=> L-Glutamine. L-Glutamine + H2O <=> L-Glutamate + Ammonia (R00256, EC 6.3.5.5). Catalysed by carbamoyl-phosphate synthase large subunit: carB; carbamoyl-phosphate synthase small subunit: carA.
2-Oxoglutarate <=> L-Glutamate. 2 L-Glutamate + NADP+ <=> L-Glutamine + 2-Oxoglutarate + NADPH + H+ (R00114, EC 1.4.1.13). Catalysed by glutamate synthase (NADPH) large chain: gltB.
L-Glutamate <=> (S)-1-Pyrroline-5-carboxylate. (S)-1-Pyrroline-5-carboxylate + NAD+ + 2 H2O <=> L-Glutamate + NADH + H+ (R00707, EC 1.2.1.88). Catalysed by RHH-type transcriptional regulator, proline utilization regulon repressor / proline dehydrogenase / delta 1-pyrroline-5-carboxylate dehydrogenase: putA.
2-Oxoglutarate <=> L-Glutamate. L-Glutamate + NAD+ + H2O <=> 2-Oxoglutarate + Ammonia + NADH + H+ (R00243, EC 1.4.1.2). Catalysed by glutamate dehydrogenase: ACN9MB_07090.
L-erythro-4-Hydroxyglutamate <=> L-1-Pyrroline-3-hydroxy-5-carboxylate. L-1-Pyrroline-3-hydroxy-5-carboxylate + NAD+ + 2 H2O <=> L-erythro-4-Hydroxyglutamate + NADH + H+ (R04444, EC 1.2.1.88). Catalysed by RHH-type transcriptional regulator, proline utilization regulon repressor / proline dehydrogenase / delta 1-pyrroline-5-carboxylate dehydrogenase: putA.
L-erythro-4-Hydroxyglutamate <=> L-1-Pyrroline-3-hydroxy-5-carboxylate. L-1-Pyrroline-3-hydroxy-5-carboxylate + NADP+ + 2 H2O <=> L-erythro-4-Hydroxyglutamate + NADPH + H+ (R04445, EC 1.2.1.88). Catalysed by RHH-type transcriptional regulator, proline utilization regulon repressor / proline dehydrogenase / delta 1-pyrroline-5-carboxylate dehydrogenase: putA.
L-erythro-4-Hydroxyglutamate <=> L-4-Hydroxyglutamate semialdehyde. L-erythro-4-Hydroxyglutamate + NADH + H+ <=> L-4-Hydroxyglutamate semialdehyde + NAD+ + H2O (R05051, EC 1.2.1.88). Catalysed by RHH-type transcriptional regulator, proline utilization regulon repressor / proline dehydrogenase / delta 1-pyrroline-5-carboxylate dehydrogenase: putA.
Hydroxypyruvate <=> 2-Hydroxy-3-oxopropanoate (R01394, EC 5.3.1.22). Catalysed by hydroxypyruvate isomerase: ACN9MB_11010.
Glycine <=> L-2-Amino-3-oxobutanoic acid. Acetyl-CoA + Glycine <=> CoA + L-2-Amino-3-oxobutanoic acid (R00371, EC 2.3.1.29). Catalysed by glycine C-acetyltransferase: kbl (ACN9MB_14230).
Glycine <=> L-Threonine. L-Threonine <=> Glycine + Acetaldehyde (R00751, EC 4.1.2.48). Catalysed by threonine aldolase: ltaE (ACN9MB_04560).
L-Threonine <=> L-2-Amino-3-oxobutanoic acid. L-Threonine + NAD+ <=> L-2-Amino-3-oxobutanoic acid + NADH + H+ (R01465, EC 1.1.1.103). Catalysed by threonine 3-dehydrogenase: tdh (ACN9MB_14220).
Acetate <=> Acetyl adenylate. ATP + Acetate <=> Diphosphate + Acetyl adenylate (R00316, EC 6.2.1.1). Catalysed by acetyl-CoA synthetase: acs.
Acetyl adenylate <=> Acetyl-CoA. Acetyl adenylate + CoA <=> AMP + Acetyl-CoA (R00236, EC 6.2.1.1). Catalysed by acetyl-CoA synthetase: acs.
Acetyl phosphate <=> Acetate. Acetyl phosphate + H2O <=> Acetate + Orthophosphate (R00317, EC 3.6.1.7). Catalysed by acylphosphatase: yccX (ACN9MB_16800).
Pyruvate <=> Acetyl-CoA. Pyruvate + CoA + NAD+ <=> Acetyl-CoA + CO2 + NADH + H+ (R00209, EC 1.2.1.104). Catalysed by pyruvate dehydrogenase E1 component: aceE (ACN9MB_19835); dihydrolipoyl dehydrogenase: lpdA; pyruvate dehydrogenase E2 component (dihydrolipoyllysine-residue acetyltransferase): aceF (ACN9MB_19710).
L-Cysteine <=> D-Cysteine (R00903, EC 5.1.1.10). Catalysed by amino-acid racemase: ACN9MB_05980.
Phosphoenolpyruvate <=> Pyruvate. Nucleoside triphosphate + Pyruvate <=> NDP + Phosphoenolpyruvate (R02320, EC 2.7.1.40). Catalysed by pyruvate kinase: pyk.
2-Oxoglutarate <=> Succinyl-CoA. 2-Oxoglutarate + CoA + NAD+ <=> Succinyl-CoA + CO2 + NADH + H+ (R08549, EC 1.2.1.105). Catalysed by dihydrolipoyl dehydrogenase: lpdA; 2-oxoglutarate dehydrogenase E2 component (dihydrolipoamide succinyltransferase): odhB.
L-Glutamine <=> D-Glutamine (R00579, EC 5.1.1.10). Catalysed by amino-acid racemase: ACN9MB_05980.
2-Methylpropanoyl-CoA <=> [Dihydrolipoyllysine-residue (2-methylpropanoyl)transferase] S-(2-methylpropanoyl)dihydrolipoyllysine. 2-Methylpropanoyl-CoA + Enzyme N6-(dihydrolipoyl)lysine <=> CoA + [Dihydrolipoyllysine-residue (2-methylpropanoyl)transferase] S-(2-methylpropanoyl)dihydrolipoyllysine (R02662, EC 2.3.1.168). Catalysed by 2-oxoisovalerate dehydrogenase E2 component (dihydrolipoyl transacylase): ACN9MB_03935.
L-Phenylalanine <=> 2-Phenylacetamide. L-Phenylalanine + Oxygen <=> 2-Phenylacetamide + CO2 (R00698, EC 1.11.1.21). Catalysed by catalase-peroxidase: katG (ACN9MB_11290).
L-Phenylalanine <=> L-Tyrosine. Tetrahydrobiopterin + L-Phenylalanine + Oxygen <=> Dihydrobiopterin + L-Tyrosine + H2O (R01795, EC 1.14.16.1). Catalysed by phenylalanine-4-hydroxylase: phhA (ACN9MB_00180).
4-Coumaryl alcohol <=> p-Hydroxyphenyl lignin (R04007, EC 1.11.1.21). Catalysed by catalase-peroxidase: katG.
Coniferyl alcohol <=> Guaiacyl lignin (R02596, EC 1.11.1.21). Catalysed by catalase-peroxidase: katG.
Sinapyl alcohol <=> Syringyl lignin (R03919, EC 1.11.1.21). Catalysed by catalase-peroxidase: katG.
Itaconate <=> Itaconyl-CoA. ATP + Itaconate + CoA <=> ADP + Orthophosphate + Itaconyl-CoA (R02404, EC 6.2.1.5). Catalysed by succinyl-CoA synthetase alpha subunit: sucD; succinyl-CoA synthetase beta subunit: sucC.
GTP <=> GMP. GTP + H2O <=> GMP + Diphosphate (R00426, EC 3.6.1.9). Catalysed by nucleoside triphosphate diphosphatase: mazG.
GDP <=> GTP. GTP + Pyruvate <=> GDP + Phosphoenolpyruvate (R00430, EC 2.7.1.40). Catalysed by pyruvate kinase: pyk.
Xanthosine 5'-phosphate <=> Xanthosine. Xanthosine 5'-phosphate + H2O <=> Xanthosine + Orthophosphate (R02719, EC 3.1.3.5). Catalysed by 5'/3'-nucleotidase: surE.
dGTP <=> dGMP. dGTP + H2O <=> dGMP + Diphosphate (R01855, EC 3.6.1.-). Catalysed by XTP/dITP diphosphohydrolase: rdgB (ACN9MB_19355).
Deoxyguanosine <=> dGMP. dGMP + H2O <=> Deoxyguanosine + Orthophosphate (R01968, EC 3.1.3.5). Catalysed by 5'/3'-nucleotidase: surE.
Tetrahydrofolate <=> 10-Formyltetrahydrofolate. 10-Formyltetrahydrofolate + H2O <=> Formate + Tetrahydrofolate (R00944, EC 3.5.1.10). Catalysed by formyltetrahydrofolate deformylase: purU (ACN9MB_06400).
Tetrahydrofolate <=> 10-Formyltetrahydrofolate. L-Methionyl-tRNA + 10-Formyltetrahydrofolate <=> Tetrahydrofolate + N-Formylmethionyl-tRNA (R03940, EC 2.1.2.9). Catalysed by methionyl-tRNA formyltransferase: fmt (ACN9MB_21730).
